Organism: Mus musculus
Category: Metabolic
Propagated by homology from PW017756

## Description
A triglyceride (TG, triacylglycerol, TAG, or triacylglyceride) is an ester derived from glycerol and three fatty acids. Triglycerides are the main constituents of body fat in humans and other animals, as well as vegetable fat. They are also present in the blood to enable the bidirectional transference of adipose fat and blood glucose from the liver, and are a major component of human skin oils. (Wikipedia) De novo biosynthesis of triglycerides is also known as the phosphatidic acid pathway, and it is mainly associated with the liver and adipose tissue. All membrane-localized enzymes are coloured dark green in the image. First, dihydroxyacetone phosphate (or glycerone phosphate) from glycolysis is used by the cytosolic enzyme glycerol-3-phosphate dehydrogenase [NAD(+)] to synthesize sn-glycerol 3-phosphate. Second, the mitochondrial outer membrane enzyme glycerol-3-phosphate acyltransferase esterifies an acyl-group to the sn-1 position of sn-glycerol 3-phosphate to form 1-acyl-sn-glycerol 3-phosphate (lysophosphatidic acid or LPA). The next three steps are localized to the endoplasmic reticulum membrane. The enzyme 1-acyl-sn-glycerol-3-phosphate acyltransferase converts LPA into phosphatidic acid (1,2-diacyl-sn-glycerol 3-phosphate) by esterifying an acyl-group to the sn-2 position of the glycerol backbone. Next, magnesium-dependent phosphatidate phosphatase catalyzes the conversion of phosphatidic acid into diacylglycerol. Last, the enzyme diacylglycerol O-acyltransferase synthesizes triacylglycerol from diacylglycerol and a fatty acyl-CoA.

## Reactions among these elements
1. Dihydroxyacetone phosphate + NADH => Glycerol 3-phosphate + NAD; catalysed by Glycerol-3-phosphate dehydrogenase [NAD(+)], cytoplasmic (Gpd1)
2. Tetradecanoyl-CoA  + Glycerol 3-phosphate => Coenzyme A + LysoPA(14:0/0:0); catalysed by Glycerol-3-phosphate acyltransferase (Gpam), glycerol-3-phosphate acyltransferase
3. LysoPA(14:0/0:0) + Clupanodonoyl-CoA => Coenzyme A + PA(14:0/22:5(7Z,10Z,13Z,16Z,19Z)); catalysed by 1-Acyl-sn-glycerol-3-phosphate acyltransferase (Agpat2)
4. PA(14:0/22:5(7Z,10Z,13Z,16Z,19Z)) + Water => DG(14:0/22:5(7Z,10Z,13Z,16Z,19Z)/0:0) + Phosphate; catalysed by Phosphatidate phosphatase (Lpin1)
5. DG(14:0/22:5(7Z,10Z,13Z,16Z,19Z)/0:0) + Meadoyl-CoA => TG(14:0/22:5(7Z,10Z,13Z,16Z,19Z)/20:3(5Z,8Z,11Z)) + Coenzyme A; catalysed by Diacylglycerol O-acyltransferase

## Proteins
Glycerol-3-phosphate dehydrogenase [NAD(+)], cytoplasmic (Gpd1, P13707)

## Metabolites
Clupanodonoyl-CoA; Coenzyme A; DG(14:0/22:5(7Z,10Z,13Z,16Z,19Z)/0:0); Dihydroxyacetone phosphate; Glycerol 3-phosphate; Hydrogen Ion; LysoPA(14:0/0:0); Meadoyl-CoA; NAD; NADH; PA(14:0/22:5(7Z,10Z,13Z,16Z,19Z)); Phosphate; Tetradecanoyl-CoA ; TG(14:0/22:5(7Z,10Z,13Z,16Z,19Z)/20:3(5Z,8Z,11Z)); Water

Pathway: De Novo Triacylglycerol Biosynthesis TG(14:0/22:5(7Z,10Z,13Z,16Z,19Z)/20:3(5Z,8Z,11Z)) (PW133881)